aromatic biogenic amine degradation (bacteria) in Lachnobacterium bovis C6A12
Subsystem of Lachnobacterium_bovis_C6A12_[LacbovC6A12_FD]-draft (thh32/MiMiC2), a genome-scale metabolic model of Lachnobacterium bovis C6A12. It holds 4 reactions and 1 gene.

1. Tyramine:oxygen oxidoreductase(deaminating)(flavin-containing), EC 1.4.3.21
   H2O + O2 + Tyramine -> NH3 + H2O2 + 4-Hydroxyphenylacetaldehyde  (cytosol)
   Genes: scaffold00004_132191_133438

2. Aminoacetone:oxygen oxidoreductase(deaminating)(flavin-containing), EC 1.4.3.21
   H2O + O2 + Aminoacetone -> NH3 + H2O2 + 2-Oxopropanal  (cytosol)
   Genes: scaffold00004_132191_133438

3. Phenethylamine:oxygen oxidoreductase (deaminating), EC 1.4.3.21
   H2O + O2 + Phenethylamine -> NH3 + H2O2 + alpha-Tolualdehyde  (cytosol)
   Genes: scaffold00004_132191_133438

4. 4-(2-Aminoethyl)-1,2-benzenediol:oxygen oxidoreductase(deaminating)(flavin-containing), EC 1.4.3.21
   H2O + O2 + Dopamine -> NH3 + H2O2 + Protocatechuatealdehyde  (cytosol)
   Genes: scaffold00004_132191_133438